SRR9275060.asm1 (Gibbons-Lab/2021_microbiome_course_data): Carbohydrates and related molecules
Organism: an organism or community that the file does not name
9 reactions and 6 genes.
The model file names no subsystems; reactions are grouped by the subsystem or pathway that their identifiers have in BiGG, VMH, KEGG or MetaCyc, so a group may be only a fragment of its pathway.

- H2O + NAD+ + Propanal => 2 H+ + NADH + Propionate (n-C3:0) in the cytosol. Aldehyde dehydrogenase  propanal  NAD, encoded by k141_151_116.
- Aminoacetaldehyde C2H5NO + H2O + NAD+ => Glycine + 2 H+ + NADH in the cytosol. Aldehyde dehydrogenase  aminoacetaldehyde  NAD, encoded by k141_151_116.
- H2O + Hexanal + NAD+ => 2 H+ + Hexanoate (n-C6:0) + NADH in the cytosol. Aldehyde dehydrogenase  hexanal  NAD (EC 1.2.1.3, 1.2.1.36, 1.2.1.48, 1.2.1.5), encoded by k141_151_116.
- D Galactarate => 5 Dehydro 4 deoxy D glucarate + H2O in the cytosol. Galactarate dehydratase (EC 4.2.1.42), encoded by k141_39_101.
- 5 Dehydro 4 deoxy D glucarate + H+ => 2 5 Dioxopentanoate + CO2 + H2O in the cytosol. 5 dehydro 4 deoxyglucarate dehydratase, no gene assigned.
- 2-Inosose + ATP => ADP + Dihydroxyacetone phosphate + 2 H+ + Malonate semialdehyde in the cytosol. Inositol catabolic reactions  lumped, encoded by k141_105_55.
- Alpha L Arabinan + 3 H2O => 3 L-Arabinose in the extracellular space. Alpha N arabinofuranosidase, encoded by k141_21_66.
- Beta D glucose 6 phosphate <=> Beta D Glucose 1 phosphate in the cytosol. B phosphoglucomutase (EC 5.4.2.6), encoded by k141_21_12.
- FADH2 [cytosol] + 2 H+ [extracellular space] + Menaquinone 7 [cytosol] => FAD [cytosol] + 2 H+ [cytosol] + Menaquinol 7 [cytosol]. Succinate dehydrogenase, encoded by k141_56_57.